Enterobacter_cloacae (RamanLab/Metabolic-Modelling-of-the-ISS-Microbiome): Lysine biosynthesis
Organism: Enterobacter cloacae
4 reactions and 1 gene.
The model file names no subsystems; reactions are grouped by the subsystem or pathway that their identifiers have in BiGG, VMH, KEGG or MetaCyc, so a group may be only a fragment of its pathway.

1. rxn03012, EC 3.5.99.-
   L-2-Amino-6-oxopimelate => H2O + H+ + tetrahydrodipicolinate  (cytosol)
   Rhea 24798, 24800; KEGG R04336; MetaNetX MNXR108820, MNXR139271

2. N-Succinyl-LL-2,6-diaminoheptanedioate amidohydrolase, EC 3.5.1.18
   H2O + N-Succinyl-L-2,6-diaminopimelate <=> Succinate + LL-2,6-Diaminopimelate  (cytosol)
   Genes: B1H42_06425
   Rhea 22611; KEGG R02734; MetaNetX MNXR104300

3. UDP-N-acetylmuramoyl-L-alanyl-D-glutamate:(L)-meso-2,6-diaminoheptanedioate gamma-ligase (ADP-forming), EC 6.3.2.13
   meso-2,6-Diaminopimelate + ATP + UDP-N-acetylmuramoyl-L-alanyl-D-glutamate => H+ + Phosphate + UDP-N-acetylmuramoyl-L-alanyl-D-gamma-glutamyl-meso-2-6-diaminopimelate + ADP  (cytosol)
   Rhea 23677, 23679; KEGG R02788; MetaNetX MNXR107722, MNXR138890

4. UDP-N-acetylmuramoyl-L-alanyl-D-glutamyl-meso-2,6-diaminoheptanedioate:D-alanyl-D-alanine ligase(ADP-forming), EC 6.3.2.15, 6.3.2.10
   ATP + UDP-N-acetylmuramoyl-L-alanyl-D-gamma-glutamyl-meso-2-6-diaminopimelate + Ala-Ala => Phosphate + ADP + UDP-N-acetylmuramoyl-L-alanyl-D-glutamyl-6-carboxy-L-lysyl-D-alanyl- D-alanine + H+  (cytosol)
   Rhea 28377, 28375; KEGG R04617; MetaNetX MNXR139294